Carbon fixation in photosynthetic organisms in Gardnerella vaginalis
Subsystem of 2702.179 (emmamglass/bacterialvaginosis_interactions), a genome-scale metabolic model of Gardnerella vaginalis. It holds 3 reactions and 3 genes.
The model file names no subsystems; reactions are grouped by the subsystem or pathway that their identifiers have in BiGG, VMH, KEGG or MetaCyc, so a group may be only a fragment of its pathway.
Gene identifiers with a prefix, such as gva:HMPREF0424_0902, appear to be sequence matches in KEGG and can belong to other species.

1. Transketolase, Putative (rxn31366_c), EC 2.2.1.1
   D-fructose-6-phosphate + Glyceraldehyde3-phosphate <=> D-Xylulose5-phosphate + D-Erythrose4-phosphate  (cytosol)
   Genes: gva:HMPREF0424_0902

2. Sedoheptulose 1,7-Bisphosphate D-Glyceraldehyde-3-Phosphate-Lyase (rxn31868_c), EC 4.1.2.-, 4.1.2.13
   Glycerone-phosphate + D-Erythrose4-phosphate <=> Sedoheptulose 1,7-bisphosphate  (cytosol)
   Genes: gva:HMPREF0424_0114

3. D-fructose-6-phosphate D-erythrose-4-phosphate-lyase (adding phosphate, acetyl-phosphate-forming) (rxn15060_c), EC 4.1.2.22
   6-O-phosphonato-beta-D-fructofuranose + Phosphate => H2O + Acetylphosphate + D-Erythrose4-phosphate  (cytosol)
   Genes: gvg:HMPREF0421_20576